Amino sugar and nucleotide sugar metabolism in Lactobacillus crispatus
Subsystem of Lactobacillus crispatus strain C037 (Tjmoutinho/Lactobacillus), a genome-scale metabolic model of Lactobacillus crispatus. It holds 15 reactions and 15 genes.
The model file names no subsystems; reactions are grouped by the subsystem or pathway that their identifiers have in BiGG, VMH, KEGG or MetaCyc, so a group may be only a fragment of its pathway.

1. N-Acetylneuraminate pyruvate-lyase (N-acetyl-D-mannosamine-forming), EC 2.7.1.59, 4.1.3.3, 4.2.1.66
   Neu5Ac <-> Pyruvate + N-Acetyl-D-mannosamine  (cytosol)
   Genes: 47770__SBML_DOT*SBML_DOT__peg_._89 or 47770__SBML_DOT*SBML_DOT__peg_._89

2. ATP:N-acyl-D-mannosamine 6-phosphotransferase, EC 2.7.1.60
   ATP + N-Acetyl-D-mannosamine <-> ADP + H+ + N-Acetylmannosamine 6-phosphate  (cytosol)
   Genes: 47770__SBML_DOT*SBML_DOT__peg_._88

3. N-Acetyl-D-glucosamine 6-phosphate 2-epimerase, EC 5.1.3.9
   N-Acetyl-D-glucosamine 6-phosphate <-> N-Acetylmannosamine 6-phosphate  (cytosol)
   Genes: 47770__SBML_DOT*SBML_DOT__peg_._83

4. CDP-3,6-dideoxy-D-glucose 2-epimerase, EC 5.1.3.10
   CDPparatose <-> CDPtyvelose  (cytosol)
   Genes: 47770__SBML_DOT*SBML_DOT__peg_._1068

5. N-Acetyl-D-glucosamine-6-phosphate amidohydrolase, EC 3.5.1.25
   H2O + N-Acetyl-D-glucosamine 6-phosphate <-> Acetate + D-Glucosamine phosphate  (cytosol)
   Genes: 47770__SBML_DOT*SBML_DOT__peg_._585 or 47770__SBML_DOT*SBML_DOT__peg_._82

6. D-glucosamine-6-phosphate aminohydrolase (ketol isomerizing), EC 3.5.99.6
   H2O + D-Glucosamine phosphate -> NH3 + D-fructose-6-phosphate  (cytosol)
   Genes: 47770__SBML_DOT*SBML_DOT__peg_._647

7. D-Glucosamine 1-phosphate 1,6-phosphomutase, EC 5.4.2.10
   D-Glucosamine1-phosphate <-> D-Glucosamine phosphate  (cytosol)
   Genes: 47770__SBML_DOT*SBML_DOT__peg_._413

8. UDP-N-acetylmuramate:NADP+ oxidoreductase, EC 1.1.1.158, 1.3.1.98
   NADP + UDP-MurNAc <-> NADPH + H+ + UDP-N-acetylglucosamine enolpyruvate  (cytosol)
   Genes: 47770__SBML_DOT*SBML_DOT__peg_._406

9. Phosphoenolpyruvate:UDP-N-acetyl-D-glucosamine 1-carboxyvinyl-transferase, EC 2.5.1.7
   UDP-N-acetylglucosamine + Phosphoenolpyruvate <-> Phosphate + UDP-N-acetylglucosamine enolpyruvate  (cytosol)
   Genes: 47770__SBML_DOT*SBML_DOT__peg_._1378

10. Acetyl-CoA:D-glucosamine-1-phosphate N-acetyltransferase, EC 2.3.1.157
   Acetyl-CoA + D-Glucosamine1-phosphate -> CoA + H+ + N-Acetyl-D-glucosamine1-phosphate  (cytosol)
   Genes: 47770__SBML_DOT*SBML_DOT__peg_._1392 and 47770__SBML_DOT*SBML_DOT__peg_._1392

11. UTP:N-acetyl-alpha-D-glucosamine-1-phosphate uridylyltransferase, EC 2.7.7.23
   UTP + N-Acetyl-D-glucosamine1-phosphate <-> PPi + UDP-N-acetylglucosamine  (cytosol)
   Genes: 47770__SBML_DOT*SBML_DOT__peg_._1392 and 47770__SBML_DOT*SBML_DOT__peg_._1392

12. UDP-N-acetyl-D-glucosamine 2-epimerase, EC 3.2.1.183, 5.1.3.14
   H2O + UDP-N-acetylglucosamine -> UDP + N-Acetyl-D-mannosamine  (cytosol)
   Genes: 47770__SBML_DOT*SBML_DOT__peg_._1068

13. UDP-N-acetyl-D-glucosamine 4-epimerase, EC 5.1.3.2, 5.1.3.7
   UDP-N-acetylglucosamine <-> UDP-N-acetyl-D-galactosamine  (cytosol)
   Genes: 47770__SBML_DOT*SBML_DOT__peg_._1815 or 47770__SBML_DOT*SBML_DOT__peg_._76

14. UDP-N-acetyl-D-glucosamine 2-epimerase, EC 5.1.3.14
   UDP-N-acetylglucosamine <-> UDP-N-acetyl-D-mannosamine  (cytosol)
   Genes: 47770__SBML_DOT*SBML_DOT__peg_._1068

15. ATP:D-galacturonate 1-phosphotransferase, EC 2.7.1.44
   ATP + D-Galacturonate <-> ADP + H+ + D-Galacturonate 1-phosphate  (cytosol)
   Genes: 47770__SBML_DOT*SBML_DOT__peg_._1481 or 47770__SBML_DOT*SBML_DOT__peg_._1482

Genes: 47770__SBML_DOT*SBML_DOT__peg_._89, 47770__SBML_DOT*SBML_DOT__peg_._1068, 47770__SBML_DOT*SBML_DOT__peg_._1815, 47770__SBML_DOT*SBML_DOT__peg_._76, 47770__SBML_DOT*SBML_DOT__peg_._585, 47770__SBML_DOT*SBML_DOT__peg_._82, 47770__SBML_DOT*SBML_DOT__peg_._88, 47770__SBML_DOT*SBML_DOT__peg_._647, 47770__SBML_DOT*SBML_DOT__peg_._83, 47770__SBML_DOT*SBML_DOT__peg_._406, 47770__SBML_DOT*SBML_DOT__peg_._1378, 47770__SBML_DOT*SBML_DOT__peg_._1392, 47770__SBML_DOT*SBML_DOT__peg_._1481, 47770__SBML_DOT*SBML_DOT__peg_._1482, 47770__SBML_DOT*SBML_DOT__peg_._413